One subsystem of Leptolyngbya_sp.O-77 (paromita98/RECONSTRUCTION-OF-GENOME-SCALE-METABOLIC-MODEL), a genome-scale metabolic model of an organism or community that the file does not name: 21 reactions and 8 genes.

reaction | equation | compartment | EC | gene rule | PMID
L-Leucine:2-oxoglutarate aminotransferase | 2-Oxoglutarate + L-Leucine ⇌ L-Glutamate + 4MOP | cytosol | 2.6.1.42 | NZ_AP017367_1_1129919_1129038 | -
L-Valine:2-oxoglutarate aminotransferase | 2-Oxoglutarate + L-Valine ⇌ L-Glutamate + 3-Methyl-2-oxobutanoate | cytosol | 2.6.1.42 | NZ_AP017367_1_1129919_1129038 | -
L-Isoleucine:2-oxoglutarate aminotransferase | 2-Oxoglutarate + L-Isoleucine ⇌ L-Glutamate + 3MOP | cytosol | 2.6.1.42 | NZ_AP017367_1_1129919_1129038 | -
(R)-2,3-Dihydroxy-3-methylbutanoate:NADP+ oxidoreductase (isomerizing) | NADP + (2R)-2,3-dihydroxy-3-methylbutanoate ⇌ H+ + NADPH + (2S)-2-hydroxy-2-methyl-3-oxobutanoate | cytosol | 1.1.1.86, 1.1.1.89 | NZ_AP017367_1_774918_773932 | -
(S)-2-Acetolactate pyruvate-lyase (carboxylating) | TPP + (2S)-2-hydroxy-2-methyl-3-oxobutanoate ⇌ Pyruvate + 2-Hydroxyethyl-ThPP | cytosol | 2.2.1.6, 4.1.3.18 | NZ_AP017367_1_1410328_1409810 and (NZ_AP017367_1_1608690_1607074 or NZ_AP017367_1_5029535_5028120) | -
pyruvate:pyruvate acetaldehydetransferase (decarboxylating) | H+ + 2 Pyruvate → CO2 + ALCTT | cytosol | 2.2.1.6, 4.1.3.18 | NZ_AP017367_1_1410328_1409810 and (NZ_AP017367_1_1608690_1607074 or NZ_AP017367_1_5029535_5028120) | -
2-Acetolactate pyruvate-lyase (carboxylating) | ALCTT + TPP ⇌ Pyruvate + 2-Hydroxyethyl-ThPP | cytosol | 2.2.1.6, 4.1.3.18 | NZ_AP017367_1_1410328_1409810 and (NZ_AP017367_1_1608690_1607074 or NZ_AP017367_1_5029535_5028120) | -
pyruvate:thiamin diphosphate acetaldehydetransferase (decarboxylating) | H+ + Pyruvate + TPP → CO2 + 2-Hydroxyethyl-ThPP | cytosol | 1.2.4.1 | (NZ_AP017367_1_1410328_1409810 or NZ_AP017367_1_3816554_3815529) and (NZ_AP017367_1_1608690_1607074 or NZ_AP017367_1_5029535_5028120) and NZ_AP017367_1_29956_28976 | -
(S)-2-Aceto-2-hydroxybutanoate pyruvate-lyase (carboxylating) | 2-Hydroxyethyl-ThPP + 2-Oxobutyrate ⇌ TPP + 2-Aceto-2-hydroxybutanoate | cytosol | 2.2.1.6, 4.1.3.18 | NZ_AP017367_1_1410328_1409810 and (NZ_AP017367_1_1608690_1607074 or NZ_AP017367_1_5029535_5028120) | -
(S)-2-Aceto-2-hydroxybutanoate:NADP+ oxidoreductase (isomerizing) | 2-Aceto-2-hydroxybutanoate ⇌ (R)-3-Hydroxy-3-methyl-2-oxopentanoate | cytosol | 1.1.1.86, 1.1.1.89 | NZ_AP017367_1_774918_773932 | -
(R)-2,3-Dihydroxy-3-methylpentanoate:NADP+ oxidoreductase (isomerizing) | NADP + 2,3-Dihydroxy-3-methylvalerate ⇌ H+ + NADPH + (R)-3-Hydroxy-3-methyl-2-oxopentanoate | cytosol | 1.1.1.86, 1.1.1.89 | NZ_AP017367_1_774918_773932 | -
ketol-acid reductoisomerase (2-Acetolactate) | H+ + NADPH + 2-Aceto-2-hydroxybutanoate ⇌ NADP + 2,3-Dihydroxy-3-methylvalerate | cytosol | 1.1.1.86, 1.1.1.89 | NZ_AP017367_1_774918_773932 | -
(R)-2,3-Dihydroxy-3-methylpentanoate hydro-lyase | 2,3-Dihydroxy-3-methylvalerate → H2O + 3MOP | cytosol | 4.2.1.9 | NZ_AP017367_1_753655_751985 | -
dihydroxy-acid dehydratase (2,3-dihydroxy-3-methylpentanoate) | 2,3-Dihydroxy-3-methylvalerate → H2O + (R)-2-Oxo-3-methylpentanoate | cytosol | 4.2.1.9 | NZ_AP017367_1_753655_751985 | -
pyruvate:2-oxobutanoate acetaldehydetransferase (decarboxylating) | H+ + Pyruvate + 2-Oxobutyrate → CO2 + 2-Aceto-2-hydroxybutanoate | cytosol | 2.2.1.6, 4.1.3.18 | NZ_AP017367_1_1410328_1409810 and (NZ_AP017367_1_1608690_1607074 or NZ_AP017367_1_5029535_5028120) | -
pyruvate:pyruvate acetaldehydetransferase (decarboxylating) | H+ + 2 Pyruvate → CO2 + (2S)-2-hydroxy-2-methyl-3-oxobutanoate | cytosol | 2.2.1.6, 4.1.3.18 | NZ_AP017367_1_1410328_1409810 and (NZ_AP017367_1_1608690_1607074 or NZ_AP017367_1_5029535_5028120) | -
(S)-2-Acetolactate methylmutase | (2S)-2-hydroxy-2-methyl-3-oxobutanoate ⇌ 2-Oxo-3-hydroxyisovalerate | cytosol | 1.1.1.86, 1.1.1.89 | NZ_AP017367_1_774918_773932 | -
(R)-2,3-Dihydroxy-3-methylbutanoate:NADP+ oxidoreductase (isomerizing) | NADP + 2,3-Dihydroxy-isovalerate ⇌ H+ + NADPH + 2-Oxo-3-hydroxyisovalerate | cytosol | 1.1.1.86, 1.1.1.89 | NZ_AP017367_1_774918_773932 | -
2,3-Dihydroxy-3-methylbutanoate:NADP+ oxidoreductase (isomerizing) | H+ + ALCTT + NADPH → NADP + 2,3-Dihydroxy-isovalerate | cytosol | 1.1.1.86, 1.1.1.89 | NZ_AP017367_1_774918_773932 | -
2,3-Dihydroxy-3-methylbutanoate hydro-lyase | 2,3-Dihydroxy-isovalerate → H2O + 3-Methyl-2-oxobutanoate | cytosol | 4.2.1.9 | NZ_AP017367_1_753655_751985 | -
(R)-2,3-Dihydroxy-3-methylbutanoate hydro-lyase | (2R)-2,3-dihydroxy-3-methylbutanoate → H2O + 3-Methyl-2-oxobutanoate | cytosol | 4.2.1.9 | NZ_AP017367_1_753655_751985 | -

Subsystem: L-valine biosynthesis